1674828.0 (lanl/friendlyNets), a genome-scale metabolic model of Bacteroidales bacterium Bact_14: subsystems with one or two reactions
The model file names no subsystems; reactions are grouped by the subsystem or pathway that their identifiers have in BiGG, VMH, KEGG or MetaCyc, so a group may be only a fragment of its pathway.

1. Isochorismate pyruvate-hydrolase, EC 3.3.2.1
   H2O + Isochorismate => Pyruvate + 2,3-Dihydroxy-2,3-dihydrobenzoate  (cytosol)
   Genes: MDA3822541.1 or MDA3821622.1
Subsystem: Biosynthesis of siderophore group nonribosomal peptides

1. sn-glycerol 3-phosphate:ubiquinone-8 oxidoreductase, EC 1.1.5.3, 1.1.99.5
   Glycerol-3-phosphate + Ubiquinone-8 => Glycerone-phosphate + Ubiquinol-8  (cytosol)
   Genes: MDA3821219.1
2. anaerobic glycerol-3-phosphate dehydrogenase, EC 1.1.5.3, 1.1.99.5
   Glycerol-3-phosphate + 2-Demethylmenaquinone 8 => Glycerone-phosphate + 2-Demethylmenaquinol 8  (cytosol)
   Genes: MDA3821219.1
Subsystem: glycerol-3-phosphate to cytochrome bo oxidase electron transfer

1. D-arabinose-5-phosphate aldose-ketose-isomerase, EC 5.3.1.13
   D-Arabinose5-phosphate <=> D-Ribulose5-phosphate  (cytosol)
   Genes: MDA3822059.1 or MDA3822542.1 or MDA3822387.1
Subsystem: superpathway of (Kdo)2-lipid A biosynthesis

1. D-arabinose aldose-ketose-isomerase, EC 5.3.1.3
   D-Arabinose <=> D-Ribulose  (cytosol)
   Genes: MDA3822173.1
Subsystem: D-arabinose degradation II

1. ATP:acetate phosphotransferase, EC 2.7.2.1, 2.7.2.15
   ATP + Acetate <=> Acetylphosphate + ADP  (cytosol)
   Genes: MDA3821058.1
2. acetyl-CoA:phosphate acetyltransferase, EC 2.3.1.8
   Phosphate + Acetyl-CoA <=> CoA + Acetylphosphate  (cytosol)
   Genes: MDA3822096.1 or MDA3821059.1
Subsystem: Taurine and hypotaurine metabolism

1. 2-deoxy-D-gluconate 3-dehydrogenase, EC 1.1.1.125
   2-Deoxy-D-gluconate + NAD <=> 3-Dehydro-2-deoxy-D-gluconate + NADH + H+  (cytosol)
   Genes: MDA3824285.1
2. 2-Deoxy-D-glucose 6-phosphate phosphohydrolase, EC 3.1.3.68
   2-Deoxy-D-glucose 6-phosphate + H2O => 2-Deoxy-D-glucose + Phosphate + H+  (cytosol)
   Genes: MDA3823917.1
Subsystem: 2-deoxy-D-glucose 6-phosphate degradation

1. (5-Glutamyl)-peptide:amino-acid 5-glutamyltransferase, EC 2.3.2.2
   L-3-Cyanoalanine + L-Glutamate <=> gamma-Glutamyl-beta-cyanoalanine + H2O  (cytosol)
   Genes: MDA3821278.1
Subsystem: Cyanoamino acid metabolism

1. L-Aspartate-4-semialdehyde hydro-lyase (adding pyruvate and cyclizing), EC 4.2.1.52
   L-Aspartate4-semialdehyde + Pyruvate => Dihydrodipicolinate + 2 H2O + H+  (cytosol)
   Genes: MDA3823982.1
Subsystem: L-lysine biosynthesis I

1. glycerol transport in/out via diffusion reversible
   Glycerol [cytosol] <=> Glycerol [extracellular space]
   Genes: MDA3821916.1
Subsystem: glycerol degradation I

1. D-Gluconate:NADP+ 5-oxidoreductase, EC 1.1.1.69
   GLCN + NADP <=> 5-Dehydrogluconate + NADPH + H+  (cytosol)
   Genes: MDA3823771.1
Subsystem: L-idonate degradation

1. Superoxide:superoxide oxidoreductase, EC 1.15.1.1
   O2 + H2O2 => 2 O2- + 2 H+  (cytosol)
   Genes: MDA3823920.1
Subsystem: superoxide radicals degradation

1. Choline sulfate sulfohydrolase, EC 3.1.6.6
   Choline sulfate + H2O => Choline + Sulfate + H+  (cytosol)
   Genes: MDA3824120.1 or MDA3823886.1 or MDA3821777.1
Subsystem: choline-O-sulfate degradation

1. heptosyltransferase I (LPS core synthesis), EC 2.4.-.-
   kdo2-lipid a + 3 H+ + ADP-L-glycero-D-manno-heptose => ADP + heptosyl-kdo2-lipidA  (cytosol)
2. heptosyltransferase II (LPS core synthesis), EC 2.-.-.-
   ADP-L-glycero-D-manno-heptose + heptosyl-kdo2-lipidA <=> heptosyl-heptosyl-kdo2-lipidA + ADP  (cytosol)
   Genes: MDA3822397.1
Subsystem: Lipid A-core biosynthesis (E. coli K-12)

1. F(1)-ATPase, EC 3.6.3.14, 7.1.2.2
   ADP [cytosol] + Phosphate [cytosol] + 4 H+ [extracellular space] <=> H2O [cytosol] + ATP [cytosol] + 3 H+ [cytosol]
   Genes: MDA3821773.1 or (MDA3821502.1 and (MDA3824092.1 or MDA3821872.1 or MDA3822400.1) and (MDA3824093.1 or MDA3821500.1 or MDA3821871.1) and (MDA3821873.1 or MDA3822399.1) and MDA3821501.1) or MDA3821775.1 or MDA3821774.1
Subsystem: ATP biosynthesis

1. 4-fumarylacetoacetate fumarylhydrolase, EC 3.7.1.2
   H+ + Fumarate + Acetoacetate <=> Fumarylacetoacetate + H2O  (cytosol)
   Genes: MDA3821479.1
Subsystem: Tyrosine metabolism

1. alanine racemase, EC 5.1.1.1
   L-Alanine <=> D-Alanine  (cytosol)
   Genes: MDA3822916.1 or MDA3823062.1 or MDA3821612.1
2. D-AlanineD-Alanine ligase (ADP-forming), EC 6.3.2.4
   ATP + 2 D-Alanine => ADP + Phosphate + H+ + Ala-Ala  (cytosol)
   Genes: MDA3823264.1
Subsystem: D-Alanine metabolism

1. D-lactate dehydrogenase, EC 1.1.-.-, 1.1.2.4, 1.1.5.-
   D-Lactate + Ubiquinone-8 => Pyruvate + Ubiquinol-8  (cytosol)
   Genes: MDA3821130.1
Subsystem: superpathway of methylglyoxal degradation

1. dihydronicotinamide adenine dinucleotide-coenzyme Q reductase, EC 1.6.5.2, 1.6.5.3, 1.6.5.9
   NADH + H+ + Ubiquinone-8 => NAD + Ubiquinol-8  (cytosol)
   Genes: MDA3823234.1
2. fumarate reductase complex (i.e. FRD, involved in anaerobic respiration, repressed in aerobic respiration), EC 1.3.5.1, 1.3.99.1
   Succinate + Ubiquinone-8 <=> Fumarate + Ubiquinol-8  (cytosol)
   Genes: MDA3822668.1 or MDA3822666.1 or MDA3822667.1
Subsystem: aerobic respiration I (cytochrome c)

1. fructoselysine 3-epimerase, EC 5.1.3.41
   psicoselysine <=> fructoselysine  (cytosol)
   Genes: MDA3823071.1
Subsystem: fructoselysine and psicoselysine degradation

1. succinyl-CoA:acetoacetate CoA-transferase, EC 2.8.3.5
   Succinyl-CoA + Acetoacetate <=> Succinate + Acetoacetyl-CoA  (cytosol)
   Genes: MDA3821766.1 and MDA3821767.1
2. (S)-3-hydroxy-3-methylglutaryl-CoA acetoacetate-lyase (acetyl-CoA-forming), EC 4.1.3.4
   Acetyl-CoA + Acetoacetate => HMG-CoA  (cytosol)
Subsystem: Synthesis and degradation of ketone bodies

1. ATP:selenide, water phosphotransferase, EC 2.7.9.3
   Selenide + H2O + ATP => Selenophosphate + Phosphate + AMP + 2 H+  (cytosol)
   Genes: MDA3824139.1
Subsystem: Selenocompound metabolism

1. pyruvic (cytochrome b1) dehydrogenase, EC 1.2.2.2, 1.2.5.1
   H2O + Pyruvate + Ubiquinone-8 => CO2 + Acetate + Ubiquinol-8  (cytosol)
   Genes: MDA3823910.1
Subsystem: pyruvate to cytochrome bo oxidase electron transfer

1. acyl-coenzyme A ligase, EC 6.2.1.3
   ATP + CoA + ocdca => PPi + AMP + H+ + strcoa  (cytosol)
   Genes: MDA3822228.1 or MDA3822925.1 or MDA3821412.1
2. acyl-coenzyme A ligase, EC 6.2.1.3
   ATP + CoA + Myristic acid => PPi + AMP + H+ + Myristoyl-CoA  (cytosol)
   Genes: MDA3822228.1 or MDA3822925.1 or MDA3821412.1
Subsystem: long-chain fatty acid activation

1. epsilon-Caprolactone lactonohydrolase, EC 3.1.1.-, 3.1.1.17
   2-Oxepanone + H2O <=> 6-Hydroxyhexanoate + H+  (cytosol)
   Genes: MDA3822321.1
Subsystem: Caprolactam degradation

1. UDPglucose:D-glucose-6-phosphate 1-alpha-D-glucosyltransferase, EC 2.4.1.15
   UDP-glucose + D-glucose-6-phosphate <=> UDP + Trehalose 6-phosphate  (cytosol)
   Genes: MDA3824172.1
Subsystem: trehalose biosynthesis I

1. UDP-N-acetylmuramoyl-L-alanine:D-glutamate ligase(ADP-forming), EC 6.3.2.9
   D-Glutamate + UDP-N-acetylmuramoyl-L-alanine + ATP => ADP + Phosphate + H+ + UDP-N-acetylmuramoyl-L-alanyl-D-glutamate  (cytosol)
   Genes: MDA3823563.1
Subsystem: D-Glutamine and D-glutamate metabolism

1. 3-aminopropanal:NAD+ oxidoreductase, EC 1.2.1.-, 1.2.1.19, 1.2.1.3
   beta-Alanine + NADH + 2 H+ <=> 3-Aminopropanal + H2O + NAD  (cytosol)
   Genes: MDA3824290.1
Subsystem: beta-Alanine metabolism

1. 4-Nitrophenyl phosphate phosphohydrolase, EC 3.1.3.1, 3.1.3.2, 3.1.3.41
   4-Nitrophenyl phosphate + H2O => PNP + Phosphate  (cytosol)
   Genes: MDA3823014.1 or MDA3821247.1
Subsystem: Aminobenzoate degradation

1. (S)-dihydroorotate:quinone oxidoreductase, EC 1.3.3.1, 1.3.5.2
   S-Dihydroorotate + Ubiquinone-8 => Orotate + Ubiquinol-8  (cytosol)
   Genes: MDA3823057.1
Subsystem: superpathway of histidine, purine, and pyrimidine biosynthesis

1. L-alanyl-gamma-glutamate epimerase, EC 5.1.1.-, 5.1.1.20
   L-alanine-D-glutamate <=> L-alanine-L-glutamate  (cytosol)
   Genes: MDA3824279.1
Subsystem: muropeptide degradation

1. ATP:Sedoheptulose 7-phosphate 1-phosphotransferase, EC 2.7.1.11
   ATP + Sedoheptulose7-phosphate => ADP + H+ + Sedoheptulose 1,7-bisphosphate  (cytosol)
   Genes: MDA3821417.1 or MDA3823722.1 or MDA3822058.1
Subsystem: sedoheptulose bisphosphate bypass

1. dTDP-4-amino-4,6-dideoxy-D-galactose:2-oxoglutarate aminotransferase, EC 2.6.1.-, 2.6.1.33, 2.6.1.59
   dTDP-4-amino-4,6-dideoxy-D-galactose + 2-Oxoglutarate <=> L-Glutamate + dTDP-4-oxo-6-deoxy-D-glucose  (cytosol)
   Genes: MDA3823486.1
Subsystem: enterobacterial common antigen biosynthesis

1. trimethylamine-corrinoid protein Co-methyltransferase, EC 2.1.1.250
   (CH3)3N + MttC-Proteins + H+ <=> (CH3)2NH + Methylated-MttC-Proteins  (cytosol)
   Genes: MDA3823141.1
Subsystem: methanogenesis from trimethylamine

1. thiamin phosphate synthase, EC 2.5.1.3
   (2R,5Z)-4-methyl-5-[2-(phosphonatooxy)ethylidene]-2,5-dihydro-1,3-thiazole-2-carboxylate + 2 H+ + 4-Amino-2-methyl-5-diphosphomethylpyrimidine => CO2 + PPi + Thiamine phosphate  (cytosol)
   Genes: MDA3823991.1 or MDA3823989.1
Subsystem: thiamine diphosphate biosynthesis I (E. coli)

1. thiazole synthase, EC 2.8.1.10
   C-terminal Gly-Gly residue + 2 H2O + H+ + (2R,5Z)-4-methyl-5-[2-(phosphonatooxy)ethylidene]-2,5-dihydro-1,3-thiazole-2-carboxylate => 1-deoxy-D-xylulose5-phosphate + Iminoglycine + C-terminal Gly-NH-CH(2)-C(O)SH residue  (cytosol)
   Genes: MDA3823988.1
Subsystem: thiazole biosynthesis II (aerobic bacteria)

1. pyruvate:NAD+ 2-oxidoreductase (CoA-acetylating), EC 1.2.1.-, 1.2.1.M10, 1.2.4.1
   NAD + CoA + Pyruvate => NADH + CO2 + Acetyl-CoA  (cytosol)
   Genes: MDA3822126.1
Subsystem: pyruvate fermentation to acetate and lactate I

1. rxn43581_c0, EC 1.17.7.3
   Oxidized-flavodoxins + H2O + 1-Hydroxy-2-methyl-2-butenyl 4-diphosphate <=> Reduced-flavodoxins + 2 H+ + 2-C-methyl-D-erythritol2-4-cyclodiphosphate  (cytosol)
   Genes: MDA3822895.1
Subsystem: methylerythritol phosphate pathway I

1. UDP-2-acetamido-2,6-dideoxy-beta-L-talose 2-epimerase, EC 5.1.3.28
   UDP-2-acetamido-2,6-dideoxy-beta-L-talose <=> UDP-2-acetamido-2,6-dideoxy-L-galactose(2-)  (cytosol)
   Genes: MDA3824088.1
Subsystem: UDP-N-acetyl-beta-L-fucosamine biosynthesis

1. octanoyl:GcvH transferase, EC 2.3.1.181
   Gcv-H + Octanoyl-ACP <=> N(6)-octanoyl-L-lysine residue + H+ + ACP  (cytosol)
   Genes: MDA3823060.1
Subsystem: lipoate biosynthesis and incorporation III (Bacillus)

1. maltodextrin phosphorylase, EC 2.4.1.1
   Phosphate + Maltotetraose => Glucose-1-phosphate + Amylotriose  (cytosol)
   Genes: MDA3824313.1 or MDA3822625.1 or MDA3823230.1
Subsystem: glycogen degradation I

1. carbamate hydro-lyase, EC 3.5.1.110, 4.2.1.104
   Carbamate + 2 H+ => CO2 + NH3  (cytosol)
Subsystem: Nitrogen metabolism

1. rxn02989
   2-Amino-3-carboxymuconate semialdehyde => H2O + Quinolinate  (cytosol)
Subsystem: Tryptophan metabolism

1. RXN-8243
   H2O2 + 2-Oxo-6-aminocaproate => 5-Aminopentanoate + H2O + CO2  (cytosol)
Subsystem: L-lysine degradation VII

1. Farnesyl diphosphate:Isopentenyl diphosphate farnesyl cistransferase, EC 2.5.1.-
   Isopentenyldiphosphate + Farnesyldiphosphate => trans,trans,cis-Geranylgeranyl diphosphate + PPi + H+  (cytosol)
Subsystem: rubber biosynthesis

1. S-Adenosyl-L-methionine:8-amino-7-oxononanoate aminotransferase, EC 2.6.1.62
   8-Amino-7-oxononanoate + S-Adenosyl-L-methionine => 7-8-Diaminononanoate + S-Adenosyl-4-methylthio-2-oxobutanoate  (cytosol)
2. 7,8-Diaminononanoate:carbon-dioxide cyclo-ligase, EC 6.3.3.3
   ATP + CO2 + 7-8-Diaminononanoate => ADP + Phosphate + 3 H+ + Dethiobiotin  (cytosol)
Subsystem: Biotin metabolism

1. pyridoxal 5'-phosphate synthase (glutamine hydrolyzing), EC 4.3.3.6
   L-Glutamine + ribose-5-phosphate + Glyceraldehyde3-phosphate => 3 H2O + Phosphate + Pyridoxal phosphate + L-Glutamate + H+  (cytosol)
Subsystem: pyridoxal 5'-phosphate biosynthesis II

1. N-formimidoyl-L-glutamate iminohydrolase, EC 3.5.3.13
   H2O + N-Formimino-L-glutamate => N-formyl-L-glutamate + NH3  (cytosol)
2. beta-citryl-L-glutamate hydrolase, EC 3.5.1.68
   H2O + N-formyl-L-glutamate => L-Glutamate + Formate  (cytosol)
Subsystem: L-histidine degradation II

1. rxn45106_c0, EC 2.6.1.58
   Pyruvate + L-Histidine => L-Alanine  (cytosol)
Subsystem: L-histidine degradation V

1. phosphate:oxaloacetate carboxy-lyase (phosphorylating), EC 4.1.1.31
   Phosphate + Oxaloacetate => Phosphoenolpyruvate + H2CO3  (cytosol)
Subsystem: mixed acid fermentation

1. rxn41492_c0
   Dehydroalanine => 2-iminiopropanoate  (cytosol)
2. rxn44493_c0
   H2O + 2-iminiopropanoate => NH3 + Pyruvate  (cytosol)
Subsystem: L-methionine biosynthesis I

1. rxn47875_c0
   L-Cysteine => H+ + H2S + Dehydroalanine  (cytosol)
Subsystem: L-cysteine degradation II